Drug metabolism - other enzymes in Neisseria lactamica
Subsystem of 486.36 (emmamglass/Bacterial_Pathogens_GENRE_Database), a genome-scale metabolic model of Neisseria lactamica. It holds 6 reactions and 5 genes.
The model file names no subsystems; reactions are grouped by the subsystem or pathway that their identifiers have in BiGG, VMH, KEGG or MetaCyc, so a group may be only a fragment of its pathway.
Identifiers like dau:Daud_2046 are KEGG genes, often of other species, which seem to stand in for this genome's matching genes.

1. 5'-deoxy-5-fluorocytidine aminohydrolase, EC 3.5.4.5
   5'-Deoxy-5-fluorocytidine + H2O + H+ <-> Doxifluridine + NH3  (cytosol)
   Genes: dau:Daud_2046

2. 6-Methylthiopurine 5'-Monophosphate Ribonucleotide:Diphosphate Phospho-D-Ribosyltransferase, EC 2.4.2.8
   6-Methylmercaptopurine + PRPP <-> 6-Methylthioinosine-5'-monophosphate + PPi + H+  (cytosol)
   Genes: nla:NLA_2780

3. 6-Thioinosine 5'-Monophosphate:Diphosphate Phospho-D-Ribosyltransferase, EC 2.4.2.8
   Mercaptopurine + PRPP <-> 6-Thioinosine 5'-monophosphate + PPi + H+  (cytosol)
   Genes: nla:NLA_2780

4. 6-thioinosine 5'-monophosphate:NAD+ oxidoreductase, EC 1.1.1.205
   6-Thioinosine 5'-monophosphate + H2O + NAD <-> 6-Thioxanthine 5'-monophosphate + NADH + H+  (cytosol)
   Genes: ftu:FTT_1317c or nme:NMB1201

5. 6-Thioxanthine 5'-Monophosphate:L-Glutamine Amido-Ligase (Amp-Forming), EC 6.3.5.2
   H2O + ATP + L-Glutamine + 6-Thioxanthine 5'-monophosphate <-> 6-Thioguanosine monophosphate + PPi + AMP + L-Glutamate + 3 H+  (cytosol)
   Genes: nla:NLA_18660

6. 6-Thioguanosine Monophosphate:Diphosphate Phospho-D-Ribosyltransferase, EC 2.4.2.8
   Thioguanine + PRPP <-> PPi + H+ + 6-Thioguanosine monophosphate  (cytosol)
   Genes: nla:NLA_2780